One subsystem of AGORA2 Gardnerella vaginalis 14019 MetR, a genome-scale metabolic model of Gardnerella vaginalis 14019 MetR, version 2.01: 5 reactions and 1 gene.
Reactions are grouped by the subsystem they have in other AGORA2 strains.

reaction | equation | compartment | EC | gene rule | PMID
Coproporphyrinogen Oxidase (O2 Required) | Coproporphyrinogen III + 2 H+ + O2 → 2 CO2 + 2 H2O + Protoporphyrinogen IX | cytoplasm | 1.3.3.3 | AM507_RS04770 | -
glutamate-1-semialdehyde aminotransferase | L-Glutamate 1-semialdehyde ⇌ 5-Amino-4-oxopentanoate | cytoplasm | 5.4.3.8 | - | -
Porphobilinogen Synthase | 2 5-Amino-4-oxopentanoate → 2 H2O + H+ + Porphobilinogen | cytoplasm | 4.2.1.24 | - | -
Hydroxymethylbilane Synthase | H2O + 4 Porphobilinogen → Hydroxymethylbilane + 4 Ammonium | cytoplasm | 2.5.1.61, 4.3.1.8 | - | -
Uroporphyrinogen-Iii Synthase | Hydroxymethylbilane → H2O + Uroporphyrinogen III | cytoplasm | 4.2.1.75 | - | -

Subsystem: Heme synthesis